Cofactor and Prosthetic Group Biosynthesis in Helicobacter typhlonius
Subsystem of Helicobacter typhlonius ATCC BAA 367 (ModelSEED/AGORA2_models), a genome-scale metabolic model of Helicobacter typhlonius. It holds 82 reactions and 60 genes.
The model file names no subsystems; reactions are grouped by the subsystem or pathway that their identifiers have in BiGG, VMH, KEGG or MetaCyc, so a group may be only a fragment of its pathway.

1. acyl-carrier protein synthase, EC 2.7.8.7
   apoprotein + CoA → acyl carrier protein + H+ + adenosine 3,5-bismonophosphate(4-)  (cytoplasm)
   Genes: BN2458_RS01790
   MetaNetX MNXR81542

2. 4-amino-4-deoxychorismate synthase, EC 2.6.1.85
   chorismate + L-glutamine → 4-amino-4-deoxychorismate + L-glutamate  (cytoplasm)
   Genes: BN2458_RS06245 or BN2458_RS03130 or BN2458_RS06250
   MetaNetX MNXR30623

3. 4-aminobenzoate synthase, EC 4.1.3.38
   4-amino-4-deoxychorismate → 4-Aminobenzoate + H+ + Pyruvate  (cytoplasm)
   Genes: BN2458_RS06250
   MetaNetX MNXR467

4. 1-deoxy-D-xylulose 5-phosphate synthase, EC 4.1.3.37
   Glyceraldehyde 3-phosphate + H+ + Pyruvate → CO2 + 1-deoxy-D-xylulose 5-phosphate  (cytoplasm)
   Genes: dxs
   MetaNetX MNXR55306

5. thiazole phosphate synthesis
   ATP + L-cysteine + 1-deoxy-D-xylulose 5-phosphate + L-tyrosine → 4-Hydroxy-benzyl alcohol + 4-Methyl-5-(2-phosphoethyl)-thiazole + L-alanine + AMP + CO2 + H2O + H+ + Diphosphate  (cytoplasm)
   Genes: BN2458_RS04690 and unknown gene and (BN2458_RS03430 or BN2458_RS02430 or BN2458_RS03875) and unknown gene and BN2458_RS03615 and thiS
   MetaNetX MNXR69971

6. thiamine-phosphate diphosphorylase, EC 2.5.1.3
   2-Methyl-4-amino-5-hydroxymethylpyrimidine diphosphate + 4-Methyl-5-(2-phosphoethyl)-thiazole + H+ → Diphosphate + Thiamin monophosphate  (cytoplasm)
   Genes: thiE
   MetaNetX MNXR55960

7. thiamine-phosphate kinase, EC 2.7.4.16
   ATP + Thiamin monophosphate → ADP + Thiamine diphosphate  (cytoplasm)
   Genes: BN2458_RS04585

8. 8-amino-7-oxononanoate synthase, EC 2.3.1.47
   L-alanine + H+ + Pimeloyl-CoA ⇌ 8-Amino-7-oxononanoate + CO2 + CoA  (cytoplasm)
   Genes: BN2458_RS00705
   MetaNetX MNXR733

9. adenosylmethionine-8-amino-7-oxononanoate transaminase, EC 2.6.1.62
   8-Amino-7-oxononanoate + S-Adenosyl-L-methionine ⇌ S-Adenosyl-4-methylthio-2-oxobutanoate + 7,8-Diaminononanoate  (cytoplasm)
   Genes: BN2458_RS00700
   MetaNetX MNXR700

10. dethiobiotin synthase, EC 6.3.3.3
   ATP + CO2 + 7,8-Diaminononanoate → ADP + Dethiobiotin + 3 H+ + phosphate  (cytoplasm)
   Genes: bioD
   MetaNetX MNXR1455

11. Biotin synthase, EC 2.8.1.6
   S-Adenosyl-L-methionine + Dethiobiotin + Sulfur → Biotin + 5-Deoxyadenosine + H+ + L-methionine  (cytoplasm)
   Genes: BN2458_RS03985
   MetaNetX MNXR81823

12. 5-deoxyadenosine nuclosidase
   5-Deoxyadenosine + H2O → 5-deoxyribose + Adenine  (cytoplasm)

13. dihydrofolate synthase, EC 6.3.2.12
   ATP + Dihydropteroate + L-glutamate → ADP + 7,8-Dihydrofolate + H+ + phosphate  (cytoplasm)
   Genes: BN2458_RS06730 and BN2458_RS06730
   MetaNetX MNXR32670

14. Dihydrofolate Reductase, EC 1.5.1.3
   7,8-Dihydrofolate + H+ + NADPH ⇌ NADP+ + 5,6,7,8-Tetrahydrofolate  (cytoplasm)
   Genes: folP
   Rhea 15012; KEGG R00939; MetaNetX MNXR97401

15. Glutamyl-tRNA synthetase, EC 6.1.1.17
   ATP + L-glutamate + tRNA (Glu) → AMP + L-Glutamyl-tRNA(Glu) + Diphosphate  (cytoplasm)
   Genes: gltX
   MetaNetX MNXR48752

16. glutamyl-tRNA reductase, EC 1.2.1.70
   L-Glutamyl-tRNA(Glu) + H+ + NADPH → L-Glutamate 1-semialdehyde + NADP+ + tRNA (Glu)  (cytoplasm)
   Genes: hemA
   MetaNetX MNXR48203

17. glutamate-1-semialdehyde aminotransferase, EC 5.4.3.8
   L-Glutamate 1-semialdehyde ⇌ 5-Amino-4-oxopentanoate  (cytoplasm)
   Genes: hemL
   MetaNetX MNXR2422

18. Porphobilinogen Synthase, EC 4.2.1.24
   2 5-Amino-4-oxopentanoate → 2 H2O + H+ + Porphobilinogen  (cytoplasm)
   Genes: hemB
   Rhea 24067; KEGG R00036; MetaNetX MNXR103095

19. Hydroxymethylbilane Synthase, EC 2.5.1.61, 4.3.1.8
   H2O + 4 Porphobilinogen → Hydroxymethylbilane + 4 Ammonium  (cytoplasm)
   Genes: hemC
   Rhea 13188; KEGG R00084; MetaNetX MNXR100658

20. Uroporphyrinogen-Iii Synthase, EC 4.2.1.75
   Hydroxymethylbilane → H2O + Uroporphyrinogen III  (cytoplasm)
   Genes: BN2458_RS05315
   KEGG R03165; MetaNetX MNXR105139

21. uroporphyrinogen methyltransferase, EC 2.1.1.107
   2 S-Adenosyl-L-methionine + Uroporphyrinogen III → 2 S-Adenosyl-L-homocysteine + dihydrosirohydrochlorin + H+  (cytoplasm)
   MetaNetX MNXR5286

22. sirohydrochlorin dehydrogenase (NAD), EC 1.3.1.76, 2.1.1.107
   dihydrosirohydrochlorin + NAD+ → H+ + NADH + sirohydrochlorin  (cytoplasm)
   MetaNetX MNXR69898

23. sirohydrochlorin ferrochelatase, EC 2.1.1.107, 1.3.1.76, 4.99.1.4
   Fe2+ + sirohydrochlorin → 3 H+ + Siroheme  (cytoplasm)
   MetaNetX MNXR69900

24. Uroporphyrinogen Decarboxylase (Uroporphyrinogen Iii), EC 4.1.1.37
   4 H+ + Uroporphyrinogen III → 4 CO2 + Coproporphyrinogen III  (cytoplasm)
   Genes: hemE
   KEGG R03197; MetaNetX MNXR105140

25. Coproporphyrinogen Oxidase (O2 Required), EC 1.3.3.3
   Coproporphyrinogen III + 2 H+ + O2 → 2 CO2 + 2 H2O + Protoporphyrinogen IX  (cytoplasm)
   Genes: hemW
   Rhea 18260; KEGG R03220; MetaNetX MNXR96880

26. Oxygen Independent coproporphyrinogen-III oxidase, EC 1.3.99.22
   2 S-Adenosyl-L-methionine + Coproporphyrinogen III → 2 CO2 + 2 5-Deoxyadenosine + 2 L-methionine + Protoporphyrinogen IX  (cytoplasm)
   Genes: hemN
   MetaNetX MNXR1273

27. O-Phospho-4-hydroxy-L-threonine:2-oxoglutarate aminotransferase, EC 2.6.1.52
   L-glutamate + 2-Oxo-3-hydroxy-4-phosphobutanoate ⇌ 2-Oxoglutarate + O-Phospho-4-hydroxy-L-threonine  (cytoplasm)
   Genes: BN2458_RS01650
   MetaNetX MNXR32039

28. 4-Hydroxy-L-threonine synthase, EC 4.2.3.1
   H2O + O-Phospho-4-hydroxy-L-threonine → 4-Hydroxy-L-threonine + phosphate  (cytoplasm)
   Genes: thrC
   MetaNetX MNXR239

29. 4-amino-2-methyl-5-phosphomethylpyrimidine synthetase
   5-amino-1-(5-phospho-D-ribosyl)imidazole + H2O + NAD+ → 4-Amino-2-methyl-5-phosphomethylpyrimidine + 2 Formate + 3 H+ + NADH  (cytoplasm)
   MetaNetX MNXR68362

30. phosphomethylpyrimidine kinase, EC 2.7.4.7
   4-Amino-2-methyl-5-phosphomethylpyrimidine + ATP → 2-Methyl-4-amino-5-hydroxymethylpyrimidine diphosphate + ADP  (cytoplasm)
   Genes: thiD
   MetaNetX MNXR69768

31. 5-amino-6-(5-phosphoribosylamino)uracil reductase, EC 1.1.1.193
   5-Amino-6-(5-phosphoribosylamino)uracil + H+ + NADPH → 5-Amino-6-(5-phosphoribitylamino)uracil + NADP+  (cytoplasm)
   Genes: ribD
   MetaNetX MNXR745

32. Aspartate 1-Decarboxylase, EC 4.1.1.11, 4.1.1.15
   L-aspartate + H+ → beta-alanine + CO2  (cytoplasm)
   Genes: panD
   Rhea 19500; KEGG R00489; MetaNetX MNXR96077

33. pantothenate synthase, EC 6.3.2.1
   beta-alanine + ATP + (R)-Pantoate → AMP + H+ + (R)-Pantothenate + Diphosphate  (cytoplasm)
   Genes: panC
   MetaNetX MNXR4088

34. Pantothenate Kinase, EC 2.7.1.33
   ATP + (R)-Pantothenate → D-4-Phosphopantothenate + ADP + H+  (cytoplasm)
   Genes: BN2458_RS06500
   Rhea 16376; KEGG R03018; MetaNetX MNXR103050

35. L-aspartate oxidase, EC 1.4.3.16
   L-aspartate + Fumarate → H+ + Iminoaspartate + Succinate  (cytoplasm)

36. quinolinate synthase, EC 4.1.99.-
   Dihydroxyacetone phosphate + Iminoaspartate → 2 H2O + phosphate + quinolinate(2-)  (cytoplasm)
   Genes: nadA
   MetaNetX MNXR84092

37. Nicotinate-Nucleotide Diphosphorylase (Carboxylating), EC 2.4.2.19
   2 H+ + 5-Phospho-alpha-D-ribose 1-diphosphate + quinolinate(2-) → CO2 + Nicotinate D-ribonucleotide + Diphosphate  (cytoplasm)
   Genes: nadC
   Rhea 12736; KEGG R03348; MetaNetX MNXR101980

38. Nicotinate-nucleotide dimethylbenzimidazole phosphoribosyltransferase, EC 2.4.2.21
   5,6-Dimethylbenzimidazole + Nicotinate D-ribonucleotide → N1-(5-Phospho-alpha-D-ribosyl)-5,6-dimethylbenzimidazole + H+ + Nicotinate  (cytoplasm)
   MetaNetX MNXR3837

39. alpha-ribazole 5-phosphate phosphatase, EC 3.1.3.-
   N1-(5-Phospho-alpha-D-ribosyl)-5,6-dimethylbenzimidazole + H2O → phosphate + N1-(alpha-D-ribosyl)-5,6-dimethylbenzimidazole  (cytoplasm)
   MetaNetX MNXR4671

40. Adenosylcobalamin 5-phosphate synthase, EC 3.1.3.73
   Adenosine-GDP-cobinamide + N1-(alpha-D-ribosyl)-5,6-dimethylbenzimidazole → Adenosylcobalamin + GMP + H+  (cytoplasm)
   MetaNetX MNXR81563

41. L-aspartate oxidase, EC 1.4.3.16
   L-aspartate + O2 → Hydrogen peroxide + H+ + Iminoaspartate  (cytoplasm)
   Genes: nadB
   MetaNetX MNXR81767

42. Biotin sulfoxide reductase, EC 1.-.-.-
   d-biotin d-sulfoxide + H+ + NADH → Biotin + H2O + NAD+  (cytoplasm)
   Genes: BN2458_RS01095
   MetaNetX MNXR26767

43. Biotin sulfoxide reductase, EC 1.-.-.-
   d-biotin d-sulfoxide + H+ + NADPH → Biotin + H2O + NADP+  (cytoplasm)
   Genes: BN2458_RS01095
   MetaNetX MNXR26768

44. Cobinamide adenyltransferase, EC 2.5.1.17
   ATP + Cobinamide + H+ ⇌ Adenosyl cobinamide + triphosphate(5-)  (cytoplasm)
   MetaNetX MNXR81868

45. Adenosyl cobinamide kinase, EC 2.7.1.156
   Adenosyl cobinamide + ATP → Adenosyl cobinamide phosphate + ADP + H+  (cytoplasm)
   MetaNetX MNXR81559

46. Adenosyl cobinamide phosphate guanyltransferase, EC 2.7.1.156
   Adenosyl cobinamide phosphate + GTP + H+ → Adenosine-GDP-cobinamide + Diphosphate  (cytoplasm)
   MetaNetX MNXR356

47. Chorismate pyruvate lyase, EC 4.1.3.40
   chorismate → 4-hydroxybenzoate + Pyruvate  (cytoplasm)
   MetaNetX MNXR1161

48. Hydroxybenzoate octaprenyltransferase, EC 2.5.1.39
   4-hydroxybenzoate + all-trans-Octaprenyl diphosphate → 3-Octaprenyl-4-hydroxybenzoate + Diphosphate  (cytoplasm)
   MetaNetX MNXR55621

49. Octaprenyl-hydroxybenzoate decarboxylase, EC 4.1.1.-
   3-Octaprenyl-4-hydroxybenzoate + H+ → 2-Octaprenylphenol + CO2  (cytoplasm)
   MetaNetX MNXR3978

50. 2-Octaprenylphenol hydroxylase (anaerobic)
   2-Octaprenylphenol + 2 ATP + 3 H2O + NAD+ → 2-Octaprenyl-6-hydroxyphenol + 2 ADP + 3 H+ + NADH + 2 phosphate  (cytoplasm)
   MetaNetX MNXR3981

51. 2-octaprenyl-6-hydroxyphenol methylase, EC 2.1.1.222, 2.1.1.64
   2-Octaprenyl-6-hydroxyphenol + S-Adenosyl-L-methionine → 2-Octaprenyl-6-methoxyphenol + S-Adenosyl-L-homocysteine + H+  (cytoplasm)
   MetaNetX MNXR3953

52. 2-octaprenyl-6-methoxyphenol hydroxylase (anaerobic), EC 1.14.13.-
   2-Octaprenyl-6-methoxyphenol + 2 ATP + 3 H2O + NAD+ → 2-Octaprenyl-6-methoxy-1,4-benzoquinol + 2 ADP + 3 H+ + NADH + 2 phosphate  (cytoplasm)

53. 2-Octaprenyl-6-methoxy-benzoquinol methylase, EC 2.1.1.201
   2-Octaprenyl-6-methoxy-1,4-benzoquinol + S-Adenosyl-L-methionine → 2-Octaprenyl-3-methyl-6-methoxy- 1,4-benzoquinol + S-Adenosyl-L-homocysteine + H+  (cytoplasm)
   MetaNetX MNXR69584

54. 2-Octaprenyl-3-methyl-6-methoxy-1,4-benzoquinol hydroxylase (anaerobic), EC 1.14.13.-
   2-Octaprenyl-3-methyl-6-methoxy- 1,4-benzoquinol + 2 ATP + 3 H2O + NAD+ → 2-Octaprenyl-3-methyl-5-hydroxy-6-methoxy-1,4-benzoquinol + 2 ADP + 3 H+ + NADH + 2 phosphate  (cytoplasm)
   MetaNetX MNXR69587

55. 3-Dimethylubiquinonol 3-methyltransferase, EC 2.1.1.64
   2-Octaprenyl-3-methyl-5-hydroxy-6-methoxy-1,4-benzoquinol + S-Adenosyl-L-methionine → S-Adenosyl-L-homocysteine + H+ + Ubiquinol-8  (cytoplasm)
   MetaNetX MNXR1632

56. 3,4-Dihydroxy-2-butanone-4-phosphate synthase, EC 4.1.99.12
   D-ribulose 5-phosphate(2-) → 3,4-dihydroxy-2-butanone 4-phosphate + Formate + H+  (cytoplasm)
   Genes: BN2458_RS02995 and (BN2458_RS02995 or ribA)
   MetaNetX MNXR26412

57. riboflavin synthase, EC 2.5.1.9
   4-(1-D-Ribitylamino)-5-aminouracil + 3,4-dihydroxy-2-butanone 4-phosphate → 6,7-Dimethyl-8-(1-D-ribityl)lumazine + 2 H2O + phosphate  (cytoplasm)
   Genes: ribH
   MetaNetX MNXR82301

58. riboflavin synthase, EC 2.5.1.9
   2 6,7-Dimethyl-8-(1-D-ribityl)lumazine → 4-(1-D-Ribitylamino)-5-aminouracil + Riboflavin  (cytoplasm)
   Genes: ribE
   MetaNetX MNXR84099

59. Riboflavin Kinase, EC 2.7.1.26
   ATP + Riboflavin → ADP + FMN + H+  (cytoplasm)
   Genes: BN2458_RS02750 and BN2458_RS02750
   KEGG R00549; MetaNetX MNXR103429

60. FMN Adenylyltransferase, EC 2.7.7.2
   ATP + FMN + H+ → FAD + Diphosphate  (cytoplasm)
   Genes: BN2458_RS02750 and BN2458_RS02750
   Rhea 17240; KEGG R00161; MetaNetX MNXR95501

61. 1,4-dihydroxy-2-naphthoate octaprenyltransferase, EC 2.5.1.74
   1,4-Dihydroxy-2-naphthoate + H+ + all-trans-Octaprenyl diphosphate → 2-Demethylmenaquinol 8 + CO2 + Diphosphate  (cytoplasm)
   MetaNetX MNXR55224

62. S-adenosylmethione:2-demthylmenaquinole methyltransferase (menaquinone 8), EC 2.1.1.163
   2-Demethylmenaquinol 8 + S-Adenosyl-L-methionine → S-Adenosyl-L-homocysteine + H+ + Menaquinol 8  (cytoplasm)
   MetaNetX MNXR710

63. Dephospho Coenzyme A Kinase, EC 2.7.1.24
   ATP + Dephospho-CoA → ADP + CoA + H+  (cytoplasm)
   Genes: coaE
   Rhea 18248; KEGG R00130; MetaNetX MNXR97762

64. Erythrose 4-phosphate dehydrogenase, EC 1.2.1.72
   D-Erythrose 4-phosphate + H2O + NAD+ ⇌ 4-Phospho-D-erythronate + 2 H+ + NADH  (cytoplasm)
   Genes: gap or BN2458_RS09465
   MetaNetX MNXR1822

65. GTP Cyclohydrolase I, EC 3.5.4.16
   GTP + H2O → 7,8-dihydroneopterin 3-triphosphate(4-) + Formate + H+  (cytoplasm)
   Genes: folE
   Rhea 17476; KEGG R00424; MetaNetX MNXR100453

66. GTP diphosphokinase, EC 2.7.6.5
   ATP + GTP → AMP + Guanosine 3-diphosphate 5-triphosphate + H+  (cytoplasm)
   Genes: BN2458_RS01255
   MetaNetX MNXR69192

67. hydroxymethylpyrimidine kinase (ATP), EC 2.7.1.49
   4-Amino-5-hydroxymethyl-2-methylpyrimidine + ATP → 4-Amino-2-methyl-5-phosphomethylpyrimidine + ADP + H+  (cytoplasm)
   Genes: thiD
   MetaNetX MNXR2985

68. isochorismatase, EC 3.3.2.1
   H2O + Isochorismate → 2,3-Dihydro-2,3-dihydroxybenzoate + Pyruvate  (cytoplasm)
   Genes: BN2458_RS08745
   MetaNetX MNXR74013

69. 2-C-methyl-D-erythritol 4-phosphate cytidylyltransferase, EC 2.7.7.60
   2-C-methyl-D-erythritol 4-phosphate + CTP + H+ → 4-(cytidine 5-diphospho)-2-C-methyl-D-erythritol + Diphosphate  (cytoplasm)
   Genes: BN2458_RS02185
   MetaNetX MNXR69431

70. 4-(cytidine 5-diphospho)-2-C-methyl-D-erythritol kinase, EC 2.7.1.148
   4-(cytidine 5-diphospho)-2-C-methyl-D-erythritol + ATP → 2-phospho-4-(cytidine 5-diphospho)-2-C-methyl-D-erythritol + ADP + H+  (cytoplasm)
   Genes: BN2458_RS05835
   MetaNetX MNXR1102

71. 2-C-methyl-D-erythritol 2,4-cyclodiphosphate synthase, EC 4.6.1.12
   2-phospho-4-(cytidine 5-diphospho)-2-C-methyl-D-erythritol → 2-C-methyl-D-erythritol 2,4-cyclodiphosphate + CMP  (cytoplasm)
   Genes: BN2458_RS02185
   MetaNetX MNXR3474

72. 2C-methyl-D-erythritol 2,4 cyclodiphosphate dehydratase, EC 1.17.7.1
   2-C-methyl-D-erythritol 2,4-cyclodiphosphate + NADH → 1-hydroxy-2-methyl-2-(E)-butenyl 4-diphosphate + H2O + NAD+  (cytoplasm)
   Genes: ispG
   MetaNetX MNXR55700

73. 1-hydroxy-2-methyl-2-(E)-butenyl 4-diphosphate reductase (dmpp), EC 1.17.1.2
   1-hydroxy-2-methyl-2-(E)-butenyl 4-diphosphate + H+ + NADH → Dimethylallyl diphosphate + H2O + NAD+  (cytoplasm)
   Genes: BN2458_RS05460
   MetaNetX MNXR68731

74. Dimethylallyltranstransferase, EC 2.5.1.1
   Dimethylallyl diphosphate + Isopentenyl diphosphate → Geranyl diphosphate + Diphosphate  (cytoplasm)
   Genes: unknown genes and BN2458_RS03810 and unknown gene
   Rhea 22411; KEGG R01658; MetaNetX MNXR97512

75. Geranyltranstransferase, EC 2.5.1.10
   Geranyl diphosphate + Isopentenyl diphosphate → Farnesyl diphosphate + Diphosphate  (cytoplasm)
   Genes: unknown gene and BN2458_RS03810 and unknown genes
   Rhea 19364; KEGG R02003; MetaNetX MNXR99634

76. Undecaprenyl diphosphate synthase, EC 2.5.1.31
   Farnesyl diphosphate + 8 Isopentenyl diphosphate → 8 Diphosphate + Undecaprenyl diphosphate  (cytoplasm)
   Genes: BN2458_RS00735
   MetaNetX MNXR55990

77. 1-hydroxy-2-methyl-2-(E)-butenyl 4-diphosphate reductase (ipdp), EC 1.17.1.2
   1-hydroxy-2-methyl-2-(E)-butenyl 4-diphosphate + H+ + NADH → H2O + Isopentenyl diphosphate + NAD+  (cytoplasm)
   Genes: BN2458_RS05460
   MetaNetX MNXR55660

78. 3-methyl-2-oxobutanoate hydroxymethyltransferase, EC 2.1.2.11
   3-methyl-2-oxobutanoate + H2O + 5,10-Methylenetetrahydrofolate → 2-Dehydropantoate + 5,6,7,8-Tetrahydrofolate  (cytoplasm)
   Genes: panB
   MetaNetX MNXR3626

79. NAD Kinase, EC 2.7.1.23
   ATP + NAD+ → ADP + H+ + NADP+  (cytoplasm)
   Genes: BN2458_RS08725
   Rhea 18632; KEGG R00104; MetaNetX MNXR101882

80. NAD synthase (nh3), EC 6.3.1.5, 6.3.5.1
   ATP + Deamino-NAD+ + Ammonium → AMP + H+ + NAD+ + Diphosphate  (cytoplasm)
   Genes: BN2458_RS00350
   Rhea 21191; KEGG R00189; MetaNetX MNXR101897

81. Phosphopantothenoylcysteine Decarboxylase, EC 4.1.1.36
   N-((R)-4-Phosphopantothenoyl)-L-cysteine + H+ → CO2 + Pantetheine 4-phosphate  (cytoplasm)
   Genes: coaBC and coaBC
   Rhea 16796; KEGG R03269; MetaNetX MNXR103098

82. guanosine-3,5-bis(diphosphate) 3-diphosphatase, EC 3.1.7.2
   H2O + Guanosine 3,5-bis(diphosphate) → GDP + Diphosphate  (cytoplasm)
   Genes: BN2458_RS01255
   MetaNetX MNXR69771

Genes: thrC, BN2458_RS01790, BN2458_RS06250, BN2458_RS06245, BN2458_RS03130, BN2458_RS00700, BN2458_RS00705, ribD, panD, nadB, BN2458_RS01095, BN2458_RS03985, BN2458_RS05835, hemW, hemN, BN2458_RS02995, ribA, bioD, folP, BN2458_RS06730, BN2458_RS03810, BN2458_RS05460, coaE, dxs, gap, BN2458_RS09465, BN2458_RS02750, hemL, hemA, gltX, folE, BN2458_RS01255, hemC, thiD, BN2458_RS08745, ispG, BN2458_RS02185, panB, BN2458_RS08725, BN2458_RS00350, nadC, BN2458_RS01650, panC, BN2458_RS06500, hemB, coaBC, nadA, ribH, ribE, BN2458_RS04690, BN2458_RS03430, BN2458_RS02430, BN2458_RS03875, BN2458_RS03615, thiS, BN2458_RS04585, thiE, BN2458_RS00735, BN2458_RS05315, hemE